Carbon fixation in photosynthetic organisms in Lactiplantibacillus plantarum
Subsystem of Lactobacillus plantarum strain RI-405 (Tjmoutinho/Lactobacillus), a genome-scale metabolic model of Lactiplantibacillus plantarum. It holds 4 reactions and 6 genes.
The model file names no subsystems; reactions are grouped by the subsystem or pathway that their identifiers have in BiGG, VMH, KEGG or MetaCyc, so a group may be only a fragment of its pathway.

1. Sedoheptulose 1,7-bisphosphate D-glyceraldehyde-3-phosphate-lyase (rxn01334_c), EC 4.1.2.-, 4.1.2.13
   Sedoheptulose 1,7-bisphosphate <-> Glycerone-phosphate + D-Erythrose4-phosphate  (cytosol)
   Genes: 1590_._363_._peg_._2137

2. D-Fructose 6-phosphate:D-glyceraldehyde-3-phosphate glycolaldehyde transferase (rxn00785_c), EC 2.2.1.1
   D-fructose-6-phosphate + Glyceraldehyde3-phosphate <-> D-Xylulose5-phosphate + D-Erythrose4-phosphate  (cytosol)
   Genes: 1590_._363_._peg_._558 or 1590_._363_._peg_._857

3. Sedoheptulose 1,7-bisphosphate 1-phosphohydrolase (rxn01345_c), EC 3.1.3.11, 3.1.3.37
   H2O + Sedoheptulose 1,7-bisphosphate -> Phosphate + Sedoheptulose7-phosphate  (cytosol)
   Genes: 1590_._363_._peg_._2682

4. D-fructose-6-phosphate D-erythrose-4-phosphate-lyase (adding phosphate; acetyl-phosphate-forming) (rxn00548_c), EC 4.1.2.22
   Phosphate + D-fructose-6-phosphate -> H2O + Acetylphosphate + D-Erythrose4-phosphate  (cytosol)
   Genes: 1590_._363_._peg_._1092 or 1590_._363_._peg_._2449